2420309.3 (emmamglass/Bacterial_Pathogens_GENRE_Database): Drug metabolism - other enzymes
Organism: Streptococcus sp. FDAARGOS_521
10 reactions and 12 genes.
The model file names no subsystems; reactions are grouped by the subsystem or pathway that their identifiers have in BiGG, VMH, KEGG or MetaCyc, so a group may be only a fragment of its pathway.
Identifiers like sag:SAG0015 are KEGG genes, often of other species, which seem to stand in for this genome's matching genes.

- 6-Methylmercaptopurine + PRPP ⇌ 6-Methylthioinosine-5'-monophosphate + PPi + H+ in the cytosol. 6-Methylthiopurine 5'-Monophosphate Ribonucleotide:Diphosphate Phospho-D-Ribosyltransferase (EC 2.4.2.8), encoded by sag:SAG0015.
- Mercaptopurine + PRPP ⇌ 6-Thioinosine 5'-monophosphate + PPi + H+ in the cytosol. 6-Thioinosine 5'-Monophosphate:Diphosphate Phospho-D-Ribosyltransferase (EC 2.4.2.8), encoded by sag:SAG0015.
- H2O + NAD + 6-Thioinosine 5'-monophosphate ⇌ 6-Thioxanthine 5'-monophosphate + NADH + H+ in the cytosol. 6-thioinosine 5'-monophosphate:NAD+ oxidoreductase (EC 1.1.1.205), encoded by sag:SAG2159 or mvu:Metvu_1243 or acf:AciM339_0729.
- 6-Thioxanthine 5'-monophosphate + H2O + ATP + L-Glutamine ⇌ 6-Thioguanosine monophosphate + PPi + AMP + L-Glutamate + 3 H+ in the cytosol. 6-Thioxanthine 5'-Monophosphate:L-Glutamine Amido-Ligase (Amp-Forming) (EC 6.3.5.2), encoded by sag:SAG0967.
- Thioguanine + PRPP ⇌ 6-Thioguanosine monophosphate + PPi + H+ in the cytosol. 6-Thioguanosine Monophosphate:Diphosphate Phospho-D-Ribosyltransferase (EC 2.4.2.8), encoded by sag:SAG0015.
- Ribose 1-phosphate + 5-FU → 5-Fluorouridine + Phosphate in the cytosol. 5-fluorouridine:phosphate alpha-D-ribosyltransferase (EC 2.4.2.3), encoded by spy:SPy_1869 or glo:Glov_2578.
- ATP + 5-Fluorouridine ⇌ 5-Fluorouridine monophosphate + ADP + H+ in the cytosol. ATP:5-fluorouridine 5'-phosphotransferase (EC 2.7.1.48), encoded by sag:SAG0826.
- 5'-Deoxy-5-fluorocytidine + H2O + H+ ⇌ Doxifluridine + NH3 in the cytosol. 5'-deoxy-5-fluorocytidine aminohydrolase (EC 3.5.4.5), encoded by sagp:V193_04415 or sag:SAG0953.
- SN-38G + H2O ⇌ SN-38 + beta-D-Glucuronic acid in the cytosol. SN38 glucuronide glucuronosohydrolase (EC 3.2.1.31), encoded by sag:SAG0698.
- Floxuridine + ATP ⇌ 5-Fluorodeoxyuridine monophosphate + ADP + H+ in the cytosol. ATP:5-fluorodeoxyuridine 5'-phosphotransferase (EC 2.7.1.21), encoded by sag:SAG1078.

Genes: sag:SAG0015, spy:SPy_1869, glo:Glov_2578, sagp:V193_04415, sag:SAG0953, sag:SAG0967, sag:SAG0698, sag:SAG0826, sag:SAG2159, mvu:Metvu_1243, acf:AciM339_0729, sag:SAG1078